A KEGG organism pathway
Organism: Acidovorax carolinensis P3 (Prokaryotes > Bacteria > Betaproteobacteria > Acidovorax)
The steps and any description are KEGG's general ones. This genome's genes are matched to them by orthology.

## Reaction sequence 1
(1) D-Fructose 6-phosphate <=> D-Mannose 6-phosphate. D-Mannose 6-phosphate <=> D-Fructose 6-phosphate (R00772, EC 5.3.1.8). Catalysed by mannose-1-phosphate guanylyltransferase / mannose-6-phosphate isomerase: CBP35_01345.
(2) D-Mannose 6-phosphate <=> D-Mannose 1-phosphate (R01818, EC 5.4.2.8). Catalysed by phosphomannomutase: CBP35_09220.
(3) D-Mannose 1-phosphate => GDP-mannose. GTP + D-Mannose 1-phosphate <=> Diphosphate + GDP-mannose (R00885, EC 2.7.7.13). Catalysed by mannose-1-phosphate guanylyltransferase / mannose-6-phosphate isomerase: CBP35_01345.

## Further reactions
D-Fructose 6-phosphate => D-Fructose 1,6-bisphosphate. ATP + D-Fructose 6-phosphate <=> ADP + D-Fructose 1,6-bisphosphate (R00756, EC 2.7.1.11). Catalysed by 6-phosphofructokinase 2: CBP35_01655.
D-Fructose 1,6-bisphosphate => D-Fructose 6-phosphate. D-Fructose 1,6-bisphosphate + H2O <=> D-Fructose 6-phosphate + Orthophosphate (R00762, EC 3.1.3.11). Catalysed by fructose-1,6-bisphosphatase I: CBP35_06585.
D-Fructose 1,6-bisphosphate <=> D-Glyceraldehyde 3-phosphate. D-Fructose 1,6-bisphosphate <=> Glycerone phosphate + D-Glyceraldehyde 3-phosphate (R01068, EC 4.1.2.13). Catalysed by fructose-bisphosphate aldolase, class II: CBP35_00885.
D-Glyceraldehyde 3-phosphate <=> Glycerone phosphate (R01015, EC 5.3.1.1). Catalysed by triosephosphate isomerase (TIM): CBP35_04985.
D-Fructose 1-phosphate <=> Glycerone phosphate + D-Glyceraldehyde (R02568, EC 4.1.2.13). Catalysed by fructose-bisphosphate aldolase, class II: CBP35_00885.
D-Mannose => D-Mannose 6-phosphate. Protein N(pi)-phospho-L-histidine + D-Mannose <=> Protein histidine + D-Mannose 6-phosphate (R02630, EC 2.7.1.191). Catalysed by mannose PTS system EIIA component: CBP35_17425.
2,4-Diketo-3-deoxy-L-fuconate => (S)-Lactate. 2,4-Diketo-3-deoxy-L-fuconate + H2O <=> (S)-Lactate + Pyruvate (R10691, EC 3.7.1.26). Catalysed by 2,4-didehydro-3-deoxy-L-rhamnonate hydrolase: CBP35_08650.
D-Sorbitol <=> D-Fructose. D-Sorbitol + NAD+ <=> D-Fructose + NADH + H+ (R00875, EC 1.1.1.14). Catalysed by L-iditol 2-dehydrogenase: CBP35_20505.

The pathway described above: Fructose and mannose metabolism - Acidovorax carolinensis P3
KEGG pathway acis00051
Class: Metabolism > Carbohydrate metabolism

## Modules complete in this genome
GDP-Man biosynthesis, Fru-6P => GDP-Man (M01000)
